Methionine and cysteine metabolism in [Ruminococcus] torques ATCC 27756
Subsystem of Ruminococcus torques ATCC 27756 (cgj-tang/MAMBO_MCMC_run), a genome-scale metabolic model of [Ruminococcus] torques ATCC 27756. It holds 4 reactions and 6 genes.
The model file names no subsystems; reactions are grouped by the subsystem or pathway that their identifiers have in BiGG, VMH, KEGG or MetaCyc, so a group may be only a fragment of its pathway.

1. 5-MethyltetrahydrofolateL-homocysteine S-methyltransferase, EC 2.1.1.13
   5-Methyltetrahydrofolate + L-homocysteine <=> H+ + L-methionine + 5,6,7,8-Tetrahydrofolate  (cytosol)
   Genes: 411460.6.peg.40

2. Serine acetyltransferase (EC 2.3.1.30)
   Acetyl-CoA + L-serine => O-Acetyl-L-serine + CoA  (cytosol)
   Genes: 411460.6.peg.2063 or 411460.6.peg.845

3. cysteine synthase (Thiosulfate), EC 2.5.1.47
   O-Acetyl-L-serine + Reduced thioredoxin + thiosulfate(2-) <=> acetate + L-cysteine + H+ + Sulfite + Oxidized thioredoxin  (cytosol)
   Genes: 411460.6.peg.772

4. L-serine ammonia-lyase Glycine, serine and threonine metabolism EC:4.3.1.17
   L-serine => Ammonium + pyruvate  (cytosol)
   Genes: 0000000.0.peg.555 and 0000000.0.peg.556

Genes: 411460.6.peg.772, 411460.6.peg.40, 411460.6.peg.2063, 411460.6.peg.845, 0000000.0.peg.555, 0000000.0.peg.556